filtered-Reactions.tbl (DriesClose/Validation-PaRMMoSaHN): 6-hydroxymethyl-dihydropterin diphosphate biosynthesis I
Organism: an organism or community that the file does not name
6 reactions and 1 gene.

- H2O + GTP => 2 H+ + Formate + 7,8-Dihydroneopterin 3'-triphosphate in the cytosol. GTP 7,8-8,9-dihydrolase (EC 3.5.4.16), encoded by BCPNCO_18535.
- H2O + Formamidopyrimidine nucleoside triphosphate <=> H+ + Formate + 2,5-Diaminopyrimidine nucleoside triphosphate in the cytosol. formamidopyrimidine nucleoside triphosphate amidohydrolase (EC 3.5.4.16), encoded by BCPNCO_18535.
- 2,5-Diaminopyrimidine nucleoside triphosphate <=> 2,5-Diamino-6-(5'-triphosphoryl-3',4'-trihydroxy-2'-oxopentyl)- amino-4-oxopyrimidine in the cytosol. 2,5-Diaminopyrimidine nucleoside triphosphate mutase (EC 3.5.4.16), encoded by BCPNCO_18535.
- 2,5-Diamino-6-(5'-triphosphoryl-3',4'-trihydroxy-2'-oxopentyl)- amino-4-oxopyrimidine => H2O + 7,8-Dihydroneopterin 3'-triphosphate in the cytosol. 2-Amino-4-hydroxy-6-(erythro-1,2,3-trihydroxypropyl) dihydropteridine triphosphate hydrolase (EC 3.5.4.16), encoded by BCPNCO_18535.
- H2O + GTP => H+ + Formamidopyrimidine nucleoside triphosphate in the cytosol. GTP 8,9-hydrolase (EC 3.5.4.16), encoded by BCPNCO_18535.
- Dihydroneopterin => Glycolaldehyde + 6-hydroxymethyl dihydropterin in the cytosol. 2-amino-4-hydroxy-6-(D-erythro-1,2,3-trihydroxypropyl)-7,8-dihydropteridine glycolaldehyde-lyase (EC 4.1.2.25), no gene assigned.